output_orthofinder_from_IAI1 (PaulineGHG/aucomana): NAD salvage pathway II (PNC IV cycle)
Organism: an organism or community that the file does not name
4 reactions and 3 genes.

1. NADH pyrophosphatase (NADPYROPHOSPHAT-RXN)
   NAD+ + H2O → AMP + β-nicotinamide D-ribonucleotide + 2 H+  (cytosol)
   Genes: EC042_4363

2. nicotinic acid mononucleotide adenylyltransferase, NAD(P)-dependent (NICONUCADENYLYLTRAN-RXN)
   β-nicotinate D-ribonucleotide + ATP + H+ → diphosphate + nicotinate adenine dinucleotide  (cytosol)
   Genes: EC042_0674

3. NAD synthetase, NH3/glutamine-dependent (NAD-SYNTH-GLN-RXN)
   ATP + L-glutamine + nicotinate adenine dinucleotide + H2O → H+ + L-glutamate + AMP + diphosphate + NAD+  (cytosol)
   Genes: EC042_1905

4. NAD synthetase, NH3/glutamine-dependent (NAD-SYNTH-NH3-RXN)
   nicotinate adenine dinucleotide + ammonium + ATP → H+ + AMP + diphosphate + NAD+  (cytosol)
   Genes: EC042_1905